One subsystem of YT_bin_37_pep (JianfengLiu1/Biohydrogen_GEMs_iMeta), a genome-scale metabolic model of an organism or community that the file does not name: 10 reactions and 4 genes.
The model file names no subsystems; reactions are grouped by the subsystem or pathway that their identifiers have in BiGG, VMH, KEGG or MetaCyc, so a group may be only a fragment of its pathway.

1. Acyl-(acyl carrier protein):phosphate acyltransferase (C16:1)
   H+ + Cis-hexadec-9-enoyl-[acyl-carrier protein] (n-C16:1) + Phosphate -> Acyl carrier protein + Hexadecanoyl-phosphate (n-C16:1)  (cytosol)
   Genes: YT_bin_37_GM000596

2. Acylphosphatase (C16:1)
   H2O + Hexadecanoyl-phosphate (n-C16:1) -> 2 H+ + Hexadecenoate (n-C16:1) + Phosphate  (cytosol)

3. Aldose reductase (acetol)
   Acetol cytosol + H+ + NADH -> (R)-Propane-1,2-diol + NAD+  (cytosol)
   Genes: YT_bin_37_GM001172

4. Glycerol 3 phosphate dehydrogenase  NAD, EC 1.1.1.8, 1.1.1.94
   Dihydroxyacetone phosphate + H+ + NADH <-> Glycerol 3-phosphate + NAD+  (cytosol)
   Genes: YT_bin_37_GM001089

5. Glycerophosphodiester phosphodiesterase (Glycerophosphocholine), EC 3.1.4.2, 3.1.4.46
   Sn-Glycero-3-phosphocholine + H2O -> Choline + Glycerol 3-phosphate + H+  (cytosol)
   Genes: YT_bin_37_GM000480

6. Glycerophosphodiester phosphodiesterase (Glycerophosphocholine), EC 3.1.4.2, 3.1.4.46
   Sn-Glycero-3-phosphocholine + H2O -> Choline + Glycerol 3-phosphate + H+  (periplasm)

7. Glycerophosphodiester phosphodiesterase (Glycerophosphoethanolamine), EC 3.1.4.2, 3.1.4.46
   Sn-Glycero-3-phosphoethanolamine + H2O -> Ethanolamine + Glycerol 3-phosphate + H+  (cytosol)
   Genes: YT_bin_37_GM000480

8. Glycerophosphodiester phosphodiesterase (Glycerophosphoserine), EC 3.1.4.46
   Glycerophosphoserine + H2O -> Glycerol 3-phosphate + H+ + L-Serine  (cytosol)
   Genes: YT_bin_37_GM000480

9. Glycerophosphodiester phosphodiesterase (Glycerophosphoglycerol), EC 3.1.4.46
   Glycerophosphoglycerol + H2O -> Glycerol 3-phosphate + Glycerol + H+  (cytosol)
   Genes: YT_bin_37_GM000480

10. Glycerophosphodiester phosphodiesterase (Glycerophosphoinositol), EC 3.1.4.44
   Sn-Glycero-3-phospho-1-inositol + H2O -> Glycerol 3-phosphate + H+ + Myo-Inositol  (cytosol)
   Genes: YT_bin_37_GM000480

Genes: YT_bin_37_GM000596, YT_bin_37_GM001172, YT_bin_37_GM001089, YT_bin_37_GM000480

Subsystem: Glycerophospholipid metabolism